Cysteine and methionine metabolism in Pseudomonas syringae pv. syringae (strain B728a)
Subsystem of Path2Models BMID000000140714, a genome-scale metabolic model of Pseudomonas syringae pv. syringae (strain B728a). It holds 40 reactions and 58 genes.
The model assigns no subsystems; reactions are grouped by the KEGG pathway of their KEGG reaction, so a group may be only a fragment of its pathway. Arrows are two-way because the pipeline did not curate directions.

- ATP + L-aspartate(1-) ⇌ 4-phosphonato-L-aspartic acid(2-) + ADP in the intracellular. ATP:L-aspartate 4-phosphotransferase (EC 2.7.2.4), encoded by Psyr_3555 or MetaCyc_GJ94_3611_MONOMER.
- H(+) + 4-phosphonato-L-aspartic acid(2-) + NADPH ⇌ L-aspartate 4-semialdehyde + NADP(+) + phosphate in the intracellular. L-Aspartate-4-semialdehyde:NADP+ oxidoreductase (phosphorylating) (EC 1.2.1.11), encoded by Psyr_1986 or MetaCyc_GJ94_1687_MONOMER or MetaCyc_GJ94_2025_MONOMER.
- H(+) + NADH(2-) + L-aspartate 4-semialdehyde ⇌ L-homoserine zwitterion + NAD(+) in the intracellular. L-Homoserine:NAD+ oxidoreductase (EC 1.1.1.3), encoded by Psyr_1290.
- H(+) + L-aspartate 4-semialdehyde + NADPH ⇌ L-homoserine zwitterion + NADP(+) in the intracellular. L-homoserine:NADP+ oxidoreductase (EC 1.1.1.3), encoded by Psyr_1290 or MetaCyc_GJ94_1310_MONOMER.
- CoA + O-acetyl-L-homoserine zwitterion ⇌ acetyl-CoA(4-) + L-homoserine zwitterion in the intracellular. Acetyl-CoA:L-homoserine O-acetyltransferase (EC 2.3.1.31), encoded by Psyr_0474 or Psyr_2638 or MetaCyc_GJ94_475_MONOMER.
- CoA + O-acetyl-L-serine zwitterion ⇌ acetyl-CoA(4-) + L-serine in the intracellular. acetyl-CoA:L-serine O-acetyltransferase (EC 2.3.1.30), encoded by Psyr_0360 or Psyr_1235 or Psyr_4324 or MetaCyc_GJ94_361_MONOMER or MetaCyc_GJ94_1255_MONOMER or MetaCyc_GJ94_4389_MONOMER.
- 2-aminoacrylic acid + H2O ⇌ L-serine in the intracellular. L-Serine hydro-lyase (EC 4.3.1.17), encoded by Psyr_3522.
- H2O + L-cystathionine dizwitterion ⇌ homocysteine zwitterion + L-serine in the intracellular. L-serine hydro-lyase (adding homocysteine; L-cystathionine-forming) (EC 4.2.1.22), encoded by MetaCyc_GJ94_1608_MONOMER.
- O-succinyl-L-homoserinate(1-) + hydrogen sulfide ⇌ homocysteine zwitterion + succinate(2-) in the intracellular. O4-succinyl-L-homoserine:hydrogen sulfide S-(3-amino-3-carboxypropyl)transferase (EC 2.5.1.-, 2.5.1.48, 4.2.99.9), encoded by Psyr_1669.
- L-methionine zwitterion + (6S)-5,6,7,8-tetrahydrofolate ⇌ homocysteine zwitterion + 5-methyltetrahydrofolate(2-) in the intracellular. 5-Methyltetrahydrofolate:L-homocysteine S-methyltransferase (EC 2.1.1.13, 2.1.1.14), encoded by Psyr_2464 or Psyr_2855 or Psyr_3916 or MetaCyc_GJ94_2506_MONOMER.
- H2O + L-cystathionine dizwitterion ⇌ homocysteine zwitterion + NH4(+) + pyruvate in the intracellular. L-cystathionine L-homocysteine-lyase (deaminating; pyruvate-forming) (EC 4.4.1.8), encoded by Psyr_0607 or MetaCyc_GJ94_610_MONOMER.
- homocysteine zwitterion + 5-methyltetrahydropteroyltri-L-glutamate(4-) ⇌ tetrahydropteroyltri-L-glutamate(4-) + L-methionine zwitterion in the intracellular. 5-Methyltetrahydropteroyltri-L-glutamate:L-homocysteine S-methyltransferase (EC 2.1.1.14), encoded by Psyr_2855 or Psyr_3916 or Psyr_2464 or MetaCyc_GJ94_2898_MONOMER or MetaCyc_GJ94_3976_MONOMER.
- 4-methylthio-2-oxobutanoate + L-glutamate ⇌ 2-oxoglutarate + L-methionine zwitterion in the intracellular. R07396 (EC 2.6.1.2, 2.6.1.42, 2.6.1.5, 2.6.1.57, 2.6.1.6, 2.6.1.73), encoded by Psyr_1973 or Psyr_4898.
- H2O + ATP + L-methionine zwitterion ⇌ diphosphate(3-) + S-adenosyl-L-methionine + phosphate in the intracellular. ATP:L-methionine S-adenosyltransferase (EC 2.5.1.6), encoded by Psyr_4794 or MetaCyc_GJ94_4869_MONOMER.
- H(+) + S-adenosyl-L-methionine ⇌ CO(2) + S-adenosylmethioninaminium in the intracellular. S-adenosyl-L-methionine carboxy-lyase [(5-deoxy-5-adenosyl)(3-aminopropyl)methylsulfonium-forming] (EC 4.1.1.50), encoded by Psyr_4575 or MetaCyc_GJ94_4649_MONOMER.
- H(+) + spermidine(3+) + 5'-S-methyl-5'-thioadenosine ⇌ putrescine + S-adenosylmethioninaminium in the intracellular. S-adenosylmethioninamine:putrescine 3-aminopropyltransferase (EC 2.5.1.16), encoded by Psyr_1864 or MetaCyc_GJ94_1898_MONOMER.
- H(+) + 5'-S-methyl-5'-thioadenosine + spermine(4+) ⇌ spermidine(3+) + S-adenosylmethioninaminium in the intracellular. S-adenosylmethioninamine:spermidine 3-aminopropyltransferase (EC 2.5.1.16, 2.5.1.22), encoded by Psyr_1864 or MetaCyc_GJ94_1898_MONOMER.
- H(+) + a DNA 5-methylcytosine + S-adenosyl-L-homocysteine ⇌ DNA-Cytosines + S-adenosyl-L-methionine in the intracellular. S-Adenosyl-L-methionine:DNA (cytosine-5-)-methyltransferase (EC 2.1.1.37), encoded by Psyr_1433 or Psyr_2828 or Psyr_2843.
- H(+) + S-adenosyl-L-homocysteine + L-methionine zwitterion ⇌ homocysteine zwitterion + S-adenosyl-L-methionine in the intracellular. S-Adenosyl-L-methionine:L-homocysteine S-methyltransferase (EC 2.1.1.-, 2.1.1.10), encoded by Psyr_2464 or Psyr_2855 or Psyr_3916 or MetaCyc_GJ94_994_MONOMER.
- S-adenosyl-L-homocysteine + H2O ⇌ homocysteine zwitterion + adenosine in the intracellular. S-Adenosyl-L-homocysteine hydrolase (EC 3.3.1.1), encoded by Psyr_0460 or MetaCyc_GJ94_461_MONOMER.
- homocysteine zwitterion + betaine ⇌ N,N-dimethylglycine zwitterion + L-methionine zwitterion in the intracellular. Trimethylaminoacetate:L-homosysteine S-methyltransferase (EC 2.1.1.5), encoded by Psyr_2464 or Psyr_2855 or Psyr_3916.
- H2O + dioxygen + L-methionine zwitterion ⇌ NH4(+) + hydrogen peroxide + 4-methylthio-2-oxobutanoate in the intracellular. L-Methionine:oxygen oxidoreductase (deaminating) (EC 1.4.3.2), encoded by Psyr_1973 or Psyr_4898.
- H(+) + 4-methylthio-2-oxobutanoate + formate ⇌ dioxygen + 1,2-dihydroxy-3-keto-5-methylthiopentene in the intracellular. 1,2-dihydroxy-5-(methylthio)pent-1-en-3-one:oxygen oxidoreductase (formate-forming) (EC 1.13.11.54), encoded by Psyr_1856 or MetaCyc_GJ94_1890_MONOMER.
- H(+) + dioxygen + 1,2-dihydroxy-3-keto-5-methylthiopentene ⇌ H(+) + 3-(methylthio)propionate + carbon monoxide(1+) + formate in the intracellular. 1,2-dihydroxy-5-(methylthio)pent-1-en-3-one:oxygen oxidoreductase (formate- and CO-forming) (EC 1.13.11.53), encoded by Psyr_1856.
- H2O + 5-(methylsulfanyl)-2,3-dioxopentyl phosphate(2-) ⇌ H(+) + 1,2-dihydroxy-3-keto-5-methylthiopentene + phosphate in the intracellular. 2-hydroxy-5-(methylthio)-3-oxopent-1-enyl phosphate phosphohydrolase (EC 3.1.3.77, 3.1.3.87), encoded by Psyr_1857 or MetaCyc_GJ94_1891_MONOMER.
- H2O + L-cystine zwitterion ⇌ NH4(+) + pyruvate + 3-disulfanyl-L-alanine zwitterion in the intracellular. L-Cystine L-Cysteine-lyase (deaminating) (EC 4.4.1.1, 4.4.1.8), encoded by Psyr_0607.
- H2O + D-cysteine zwitterion ⇌ H(+) + NH4(+) + pyruvate + hydrogen sulfide in the intracellular. D-cysteine sulfide-lyase (deaminating; pyruvate-forming) (EC 4.4.1.15), encoded by Psyr_0359 or MetaCyc_GJ94_360_MONOMER.
- acetate + L-cysteine zwitterion ⇌ O-acetyl-L-serine zwitterion + hydrogen sulfide in the intracellular. O3-acetyl-L-serine:hydrogen-sulfide 2-amino-2-carboxyethyltransferase (EC 2.5.1.47, 2.5.1.49, 2.5.1.65, 4.2.99.8), encoded by Psyr_1583 or Psyr_2745 or Psyr_3697 or MetaCyc_GJ94_1608_MONOMER or MetaCyc_GJ94_3757_MONOMER.
- H(+) + S-sulfo-L-cysteine + acetate ⇌ trioxidosulfanidosulfate(1-) + O-acetyl-L-serine zwitterion in the intracellular. O3-Acetyl-L-serine acetate-lyase (adding hydrogen sulfide) (EC 2.5.1.47, 2.5.1.48), encoded by Psyr_3697 or MetaCyc_GJ94_1608_MONOMER or MetaCyc_GJ94_3757_MONOMER.
- pyruvate + trioxidosulfanidosulfate(1-) ⇌ 3-mercaptopyruvate + HSO(3)(-) in the intracellular. 3-Mercaptopyruvate:cyanide sulfurtransferase (EC 2.8.1.2), encoded by Psyr_4756.
- H2O + L-cysteine zwitterion ⇌ H(+) + NH4(+) + pyruvate + hydrogen sulfide in the intracellular. L-Cysteine hydrogen-sulfide-lyase (deaminating; pyruvate-forming) (EC 4.1.99.1, 4.4.1.1, 4.4.1.8), encoded by Psyr_0607.
- O-acetyl-L-homoserine zwitterion + hydrogen sulfide ⇌ homocysteine zwitterion + acetate in the intracellular. O-acetyl-L-homoserine:hydrogen sulfide S-(3-amino-3-carboxypropyl)transferase (EC 2.5.1.49, 4.2.99.10, 4.2.99.8), encoded by MetaCyc_GJ94_1696_MONOMER.
- homocysteine zwitterion + (S)-4,5-dihydroxypentane-2,3-dione ⇌ S-(5-deoxy-D-ribos-5-yl)-L-homocysteine zwitterion in the intracellular. S-(5-deoxy-D-ribos-5-yl)-L-homocysteine homocysteine-lyase [(4S)-4,5-dihydroxypentan-2,3-dione-forming] (EC 4.4.1.21), no gene assigned.
- adenine + S-(5-deoxy-D-ribos-5-yl)-L-homocysteine zwitterion ⇌ S-adenosyl-L-homocysteine + H2O in the intracellular. S-Adenosyl-L-homocysteine homocysteinylribohydrolase (EC 3.2.2.9), no gene assigned.
- H2O + L-cystathionine dizwitterion ⇌ NH4(+) + 2-oxobutanoate + L-cysteine zwitterion in the intracellular. L-cystathionine cysteine-lyase (deaminating; 2-oxobutanoate-forming) (EC 4.4.1.1), encoded by MetaCyc_GJ94_1608_MONOMER.
- H(+) + H2O + O-succinyl-L-homoserinate(1-) ⇌ 2 H(+) + NH4(+) + 2-oxobutanoate + succinate(2-) in the intracellular. O-Succinyl-L-homoserine succinate-lyase (deaminating; 2-oxobutanoate-forming) (EC 2.5.1.48, 4.2.99.9), encoded by MetaCyc_GJ94_1696_MONOMER.
- H(+) + succinate(2-) + L-cystathionine dizwitterion ⇌ L-cysteine zwitterion + O-succinyl-L-homoserinate(1-) in the intracellular. O-Succinyl-L-homoserine succinate-lyase (adding cysteine) (EC 2.5.1.48, 4.2.99.9), encoded by MetaCyc_GJ94_1696_MONOMER.
- H2O + 5-(methylsulfanyl)-2,3-dioxopentyl phosphate(2-) ⇌ S-methyl-5-thio-D-ribulose 1-phosphate(2-) in the intracellular. S-methyl-5-thio-D-ribulose-1-phosphate hydro-lyase (EC 4.2.1.109), encoded by Psyr_1855 or MetaCyc_GJ94_1889_MONOMER.
- S-methyl-5-thio-alpha-D-ribose 1-phosphate(2-) ⇌ S-methyl-5-thio-D-ribulose 1-phosphate(2-) in the intracellular. 5-Methylthio-5-deoxy-D-ribose-1-phosphate ketol-isomerase (EC 5.3.1.23), encoded by Psyr_3648 or MetaCyc_GJ94_3708_MONOMER.
- adenine + S-methyl-5-thio-alpha-D-ribose 1-phosphate(2-) ⇌ 5'-S-methyl-5'-thioadenosine + phosphate in the intracellular. S-methyl-5'-thioadenosine:phosphate S-methyl-5-thio-alpha-D-ribosyl-transferase (EC 2.4.2.28), encoded by Psyr_3280.

Genes: Psyr_3555, MetaCyc_GJ94_3611_MONOMER, Psyr_1986, MetaCyc_GJ94_1687_MONOMER, MetaCyc_GJ94_2025_MONOMER, Psyr_1290, MetaCyc_GJ94_1310_MONOMER, Psyr_1669, Psyr_1973, Psyr_4898, Psyr_1856, MetaCyc_GJ94_1890_MONOMER, Psyr_1855, MetaCyc_GJ94_1889_MONOMER, Psyr_3648, MetaCyc_GJ94_3708_MONOMER, Psyr_3280, Psyr_1864, MetaCyc_GJ94_1898_MONOMER, Psyr_4575, MetaCyc_GJ94_4649_MONOMER, Psyr_2464, Psyr_2855, Psyr_3916, MetaCyc_GJ94_2506_MONOMER, Psyr_0607, MetaCyc_GJ94_610_MONOMER, MetaCyc_GJ94_2898_MONOMER, MetaCyc_GJ94_3976_MONOMER, Psyr_4794, MetaCyc_GJ94_4869_MONOMER, Psyr_0460, MetaCyc_GJ94_461_MONOMER, Psyr_1433, Psyr_2828, Psyr_2843, Psyr_1857, MetaCyc_GJ94_1891_MONOMER, Psyr_1583, Psyr_2745, Psyr_3697, MetaCyc_GJ94_1608_MONOMER, MetaCyc_GJ94_3757_MONOMER, Psyr_0360, Psyr_1235, Psyr_4324, MetaCyc_GJ94_361_MONOMER, MetaCyc_GJ94_1255_MONOMER, MetaCyc_GJ94_4389_MONOMER, Psyr_3522, Psyr_0359, MetaCyc_GJ94_360_MONOMER, Psyr_4756, Psyr_0474, Psyr_2638, MetaCyc_GJ94_475_MONOMER, MetaCyc_GJ94_994_MONOMER, MetaCyc_GJ94_1696_MONOMER